One subsystem of 34073.0 (lanl/friendlyNets), a genome-scale metabolic model of Variovorax paradoxus: 9 reactions and 6 genes.
The model file names no subsystems; reactions are grouped by the subsystem or pathway that their identifiers have in BiGG, VMH, KEGG or MetaCyc, so a group may be only a fragment of its pathway.

1. D-ribulose 5-phosphate formate-lyase (L-3,4-dihydroxybutan-2-one 4-phosphate-forming), EC 4.1.99.12
   D-Ribulose5-phosphate -> Formate + 3-4-dihydroxy-2-butanone4-phosphate + H+  (cytosol)
   Genes: UKI11308.1

2. 5-amino-6-(D-ribitylamino)uracil butanedionetransferase, EC 2.5.1.78
   4--1-D-Ribitylamino-5-aminouracil + 3-4-dihydroxy-2-butanone4-phosphate -> 6-7-Dimethyl-8--1-D-ribityllumazine + 2 H2O + Phosphate + H+  (cytosol)
   Genes: UKI11307.1

3. 6,7-Dimethyl-8-(1-D-ribityl)lumazine:6,7-dimethyl-8-(1-D-ribityl)lumazine 2,3-butanediyltransferase, EC 2.5.1.9
   H+ + 2 6-7-Dimethyl-8--1-D-ribityllumazine -> Riboflavin + 4--1-D-Ribitylamino-5-aminouracil  (cytosol)
   Genes: UKI11309.1 or UKI07972.1

4. ATP:riboflavin 5'-phosphotransferase, EC 2.7.1.26
   Riboflavin + ATP -> ADP + FMN + H+  (cytosol)
   Genes: UKI10078.1

5. ATP:FMN adenylyltransferase, EC 2.7.7.2
   ATP + FMN -> PPi + FAD  (cytosol)
   Genes: UKI10078.1

6. GTP 7,8-8,9-dihydrolase (diphosphate-forming), EC 3.5.4.25
   3 H2O + GTP -> 2,5-Diamino-6-(5'-phosphoribosylamino)-4-pyrimidineone + PPi + Formate + 3 H+  (cytosol)
   Genes: UKI11308.1

7. 2,5-Diamino-6-hydroxy-4-(5-phosphoribosylamino)-pyrimidine 2-aminohydrolase, EC 3.5.4.26
   H2O + H+ + 2,5-Diamino-6-(5'-phosphoribosylamino)-4-pyrimidineone -> 5-Amino-6--5-phosphoribosylaminouracil + NH3  (cytosol)
   Genes: UKI11310.1

8. 5-amino-6-(5-phosphoribitylamino)uracil:NADP+ 1'-oxidoreductase, EC 1.1.1.193
   5-Amino-6--5-phosphoribitylaminouracil + NADP <-> NADPH + H+ + 5-Amino-6--5-phosphoribosylaminouracil  (cytosol)
   Genes: UKI11310.1

9. 2,5-diamino-6-ribitylamino-4(3H)-pyrimidinone 5'-phosphate deaminase, EC 3.5.4.-
   2,5-diamino-6-ribitylamino-4(3H)-pyrimidinone 5'-phosphate + H2O + H+ -> NH3 + 5-Amino-6--5-phosphoribitylaminouracil  (cytosol)
   Genes: UKI11310.1

Subsystem: Riboflavin metabolism